Cardiolipin Biosynthesis CL(20:2(11Z,14Z)/14:0/20:5(5Z,8Z,11Z,14Z,17Z)/20:5(5Z,8Z,11Z,14Z,17Z)) (SMP0307310)

Organism: Mus musculus
Category: Metabolite Pathway / Metabolic

Summary:
Cardiolipin (CL) is an important component of the inner mitochondrial membrane where it constitutes about 20% of the total lipid composition. It is essential for the optimal function of numerous enzymes that are involved in mitochondrial energy metabolism (Wikipedia). Cardiolipin biosynthesis occurs mainly in the mitochondria, but there also exists an alternative synthesis route for CDP-diacylglycerol that takes place in the endoplasmic reticulum. This second route may supplement this pathway. All membrane-localized enzymes are coloured dark green in the image. First, dihydroxyacetone phosphate (or glycerone phosphate) from glycolysis is used by the cytosolic enzyme glycerol-3-phosphate dehydrogenase [NAD(+)] to synthesize sn-glycerol 3-phosphate. Second, the mitochondrial outer membrane enzyme glycerol-3-phosphate acyltransferase esterifies an acyl-group to the sn-1 position of sn-glycerol 3-phosphate to form 1-acyl-sn-glycerol 3-phosphate (lysophosphatidic acid or LPA). Third, the enzyme 1-acyl-sn-glycerol-3-phosphate acyltransferase converts LPA into phosphatidic acid (PA or 1,2-diacyl-sn-glycerol 3-phosphate) by esterifying an acyl-group to the sn-2 position of the glycerol backbone. PA is then transferred to the inner mitochondrial membrane to continue cardiolipin synthesis. Fourth, magnesium-dependent phosphatidate cytidylyltransferase catalyzes the conversion of PA into CDP-diacylglycerol. Fifth, CDP-diacylglycerol--glycerol-3-phosphate 3-phosphatidyltransferase synthesizes phosphatidylglycerophosphate (PGP). Sixth, phosphatidylglycerophosphatase and protein-tyrosine phosphatase dephosphorylates PGP to form phosphatidylglycerol (PG). Last, cardiolipin synthase catalyzes the synthesis of cardiolipin by transferring a phosphatidyl group from a second CDP-diacylglycerol to PG. It requires a divalent metal cation cofactor.

References:
PMID 3027100, PMID 3755721, PMID 3015943, PMID 1721057, PMID 16682971, PMID 16141072